Cardiolipin Biosynthesis CL(12:0/15:1(11Z)/20:1(11Z)/23:1(11Z)) (SMP0006228, PW007026)

Organism: Saccharomyces cerevisiae
Category: Metabolite Pathway / Metabolic

Summary
The biosynthesis of cardiolipin (CL) begins in the endoplasmic reticulum. Glycerone phosphate interacts with an NADPH resulting in the release of NADP and glycerol 3-phosphate. Glycerol 3-phosphate reacts with glycerol-3-phosphate O-acyltransferase resulting in the release of 1-acyl-sn-glycerol 3-phosphate (lysophosphatidic acid or LysoPA). The resulting compound reacts with an acyl-CoA via lysophosphatidate acyltransferase, resulting in the release of a phosphatidic acid (PA or 1,2-diacyl-sn-glycerol 3-phosphate). Phosphatidic acid is transported to the mitochondrial outer membrane. Once in, it gets transported into the mitochondrial inner membrane. The phosphatidic acid reacts with cytidine triphosphate through a phosphatidate cytidyltransferase resulting in the release of a CDP-diacylglycerol (CDP-DG). The resulting compound reacts with a glycerol 3-phosphate through a CDP-diacylglycerol-glycerol-3-phosphate 3-phosphatidyltransferase resulting in the release of cytidine monophosphate and phosphatidylglycerophosphate (PGP). PGP reacts with phosphatidylglycerophosphatase GEP4 resulting in the release of phosphatidylglycerol (PG). PG reacts with a CDP-DG through a cardiolipin synthase resulting in the release of CL and cytidine monophosphate. Cardiolipin remodelling begins with the removal of an acyl chain to form 1-monolysocardiolipin (1-MLCL) via the lipase Cld1p. This is followed by the enzyme Taz1p transferring an acyl chain from a phospholipid (e.g. phosphatidylcholine) to reform cardiolipin.

Steps
1. Hydrogen Ion + Glycerone phosphate + NADPH => NADP + Glycerol 3-phosphate
2. (2E)-Hexadecenoyl-CoA + Glycerol 3-phosphate => Coenzyme A + 1-palmitoylglycerol 3-phosphate; enzyme: Glycerol-3-phosphate O-acyltransferase (GPT2, SCT1)
3. Palmityl-CoA + 1-palmitoylglycerol 3-phosphate => Coenzyme A + PA(12:0/15:1(11Z)); enzyme: oleoyl-CoA: lysophosphatidate acyltransferase (LOA1, ALE1, TGL4, SLC1, TGL5)
4. Transport: PA(12:0/15:1(11Z)) [Mitochondrial Outer Membrane] => PA(12:0/15:1(11Z)) [Inner Membrane]; transporter: Ups1/Mdm35p heterodimer (UPS1, MDM35)
5. Transport: PA(12:0/15:1(11Z)) [Endoplasmic Reticulum] => PA(12:0/15:1(11Z)) [Mitochondrial Outer Membrane]; transporter: ERMES COMPLEX (MMM1, MDM12, MDM10, MDM34)
6. Cytidine triphosphate + Hydrogen Ion + PA(12:0/15:1(11Z)) => CDP-DG(12:0/15:1(11Z)) + Pyrophosphate; enzyme: Phosphatidate cytidylyltransferase (CDS1, TAM41); EC 2.7.7.41
7. CDP-DG(12:0/15:1(11Z)) + Glycerol 3-phosphate => Cytidine monophosphate + PGP(16:0/16:0) + Hydrogen Ion; enzyme: CDP-diacylglycerol--glycerol-3-phosphate 3-phosphatidyltransferase (PGS1); EC 2.7.8.5
8. Water + PGP(16:0/16:0) => PG(16:0/16:0) + Phosphate; enzyme: Phosphatidylglycerophosphatase GEP4, mitochondrial (GEP4); EC 3.1.3.27
9. PG(16:0/16:0) + CDP-DG(20:1(11Z)/23:1(11Z)) => Cytidine monophosphate + Hydrogen Ion + CL(12:0/15:1(11Z)/20:1(11Z)/23:1(11Z)); enzyme: Cardiolipin synthase (CMP-forming) (CRD1); EC 2.7.8.41
10. CL(12:0/15:1(11Z)/20:1(11Z)/23:1(11Z)) => CL(12:0/15:1(11Z)/20:1(11Z)/23:1(11Z)) (the change is not specified)
11. CL(12:0/15:1(11Z)/20:1(11Z)/23:1(11Z)) => 1-MLCL(0:0/16:0/16:0/16:0); enzyme: lipase Cldp1 (CENPK1137D_3078)
12. 1-MLCL(0:0/16:0/16:0/16:0) => 2-MLCL(16:0/16:0/16:0/0:0)
13. 2-MLCL(16:0/16:0/16:0/0:0) => 2-MLCL(16:0/16:0/16:0/0:0) (the change is not specified)
14. 2-MLCL(16:0/16:0/16:0/0:0) => CL(12:0/15:1(11Z)/20:1(11Z)/23:1(11Z)); enzyme: transacylase Taz1p (CENPK1137D_1833)

Proteins
Glycerol-3-phosphate O-acyltransferase 2 (GPT2, P36148); Glycerol-3-phosphate O-acyltransferase 1 (SCT1, P32784); acyl-CoA:lyso-phospholipid acyltransferase (ALE1, Q08548); Probable 1-acyl-sn-glycerol-3-phosphate acyltransferase (SLC1, P33333); Lipase 4 (TGL4, P36165); Lysophosphatidic acid:oleoyl-CoA acyltransferase 1 (LOA1, Q06508); Lipase 5 (TGL5, Q12043); CDP-diacylglycerol--glycerol-3-phosphate 3-phosphatidyltransferase (PGS1, P25578); Phosphatidate cytidylyltransferase, mitochondrial (TAM41, P53230); Phosphatidylglycerophosphatase GEP4, mitochondrial (GEP4, P38812); Protein UPS1, mitochondrial (UPS1, Q05776); Mitochondrial distribution and morphology protein 34 (MDM34, P53083); Phosphatidate cytidylyltransferase (CDS1, P38221); Mitochondrial distribution and morphology protein 35 (MDM35, O60200); Maintenance of mitochondrial morphology protein 1 (MMM1, P41800); Mitochondrial distribution and morphology protein 10 (MDM10, P18409); Mitochondrial distribution and morphology protein 12 (MDM12, Q92328); Cardiolipin synthase (CMP-forming) (CRD1, Q07560); lipase Cldp1 (CENPK1137D_3078, N1P9W4); transacylase Taz1p (CENPK1137D_1833, N1NWI7)

Metabolites
(2E)-Hexadecenoyl-CoA; 1-MLCL(0:0/16:0/16:0/16:0); 1-palmitoylglycerol 3-phosphate; 2-MLCL(16:0/16:0/16:0/0:0); CDP-DG(12:0/15:1(11Z)); CDP-DG(20:1(11Z)/23:1(11Z)); CL(12:0/15:1(11Z)/20:1(11Z)/23:1(11Z)); Coenzyme A; Cytidine monophosphate; Cytidine triphosphate; Glycerol 3-phosphate; Glycerone phosphate; Hydrogen Ion; NADP; NADPH; PA(12:0/15:1(11Z)); PG(16:0/16:0); PGP(16:0/16:0); Palmityl-CoA; Phosphate; Pyrophosphate; Water

References
PMID 8196651, PMID 7961476, PMID 15210723, PMID 7476212, PMID 8789261, PMID 9169874, PMID 11544256, PMID 8196765, PMID 24374639, PMID 7608137, PMID 1332308, PMID 8972579, PMID 8203164